Gut microbiome atlas model msp_0183: Starch and sucrose metabolism
Organism: [Acetobacter] sp. 46 36 & CAG:267 / Alphaproteobacteria bacterium UBA7083 (metagenomic species pangenome msp_0183)
12 reactions.
The model file names no subsystems; reactions are grouped by the subsystem or pathway that their identifiers have in BiGG, VMH, KEGG or MetaCyc, so a group may be only a fragment of its pathway.

- UDP-glucose + D-fructose-6-phosphate ⇌ UDP + 6-Phosphosucrose in the cytosol. UDPglucose:D-fructose-6-phosphate 2-alpha-D-glucosyltransferase (EC 2.4.1.14), no gene assigned.
- H2O + Trehalose 6-phosphate → D-Glucose + D-glucose-6-phosphate in the cytosol. alpha,alpha-Trehalose-6-phosphate phosphoglucohydrolase (EC 3.2.1.122, 3.2.1.93), no gene assigned.
- Maltose + Amylotriose ⇌ D-Glucose + Maltotetraose in the cytosol. Amylomaltase (maltotriose) (EC 2.4.1.25), no gene assigned.
- Maltose + Maltotetraose ⇌ D-Glucose + Maltopentaose in the cytosol. Amylomaltase (maltotetraose) (EC 2.4.1.25), no gene assigned.
- Maltose + Maltopentaose ⇌ D-Glucose + Maltohexaose in the cytosol. Amylomaltase (maltopentaose) (EC 2.4.1.25), no gene assigned.
- H+ + UDPglucuronate ⇌ CO2 + UDP-xylose in the cytosol. UDP-D-glucuronate carboxy-lyase (EC 4.1.1.35), no gene assigned.
- UDPglucuronate ⇌ UDPgalacturonate in the cytosol. UDPglucuronate 4-epimerase (EC 5.1.3.6), no gene assigned.
- beta-D-Glucose 1-phosphate ⇌ beta-D-Glucose 6-phosphate in the cytosol. beta-D-Glucose 1-phosphate 1,6-phosphomutase (EC 5.4.2.6), no gene assigned.
- Phosphate + H+ + Starch ⇌ Glucose-1-phosphate + Amylose in the cytosol. 1,4-alpha-D-Glucan:orthophosphate alpha-D-glucosyltransferase (EC 2.4.1.1), no gene assigned.
- ATP + Glucose-1-phosphate ⇌ PPi + ADPglucose in the cytosol. ATP:alpha-D-glucose-1-phosphate adenyltransferase (EC 2.7.7.27), no gene assigned.
- H2O + Cyclomaltodextrin → Maltodextrin in the cytosol. Cyclomaltodextrin dextrin-hydrolase (decyclizing) (EC 3.2.1.54), no gene assigned.
- Starch → 4 D-Glucose + Maltose in the cytosol. 1,4-alpha-D-Glucan maltohydrolase (EC 3.2.1.2), no gene assigned.